One subsystem of KBase model GCF_000218565.1, a genome-scale metabolic model of Afipia carboxidovorans OM5: 37 reactions and 29 genes.
The model file names no subsystems; reactions are grouped by the subsystem or pathway that their identifiers have in BiGG, VMH, KEGG or MetaCyc, so a group may be only a fragment of its pathway.

1. hypoxanthine:NAD+ oxidoreductase, EC 1.17.1.4
   H2O + NAD + HYXN <=> NADH + H+ + XAN  (cytosol)
   Genes: OCA5_RS11980 or OCA5_RS03795 or OCA5_RS03800 or OCA5_RS03800

2. xanthine:NAD+ oxidoreductase, EC 1.1.1.204, 1.17.1.4
   H2O + NAD + XAN => NADH + H+ + Urate  (cytosol)
   Genes: OCA5_RS11980 or (OCA5_RS03795 and OCA5_RS03800)

3. XMP:pyrophosphate phosphoribosyltransferase, EC 2.4.2.22, 2.4.2.8
   PRPP + XAN => PPi + H+ + XMP  (cytosol)
   Genes: OCA5_RS12510

4. IMP:NAD+ oxidoreductase, EC 1.1.1.205
   H2O + NAD + IMP <=> NADH + H+ + XMP  (cytosol)
   Genes: OCA5_RS07985

5. Xanthosine-5'-phosphate:ammonia ligase (AMP-forming), EC 6.3.4.1, 6.3.5.2
   ATP + NH3 + XMP => PPi + AMP + 3 H+ + GMP  (cytosol)

6. ATP:GMP phosphotransferase, EC 2.7.4.8
   ATP + H+ + GMP <=> ADP + GDP  (cytosol)
   Genes: OCA5_RS08480

7. guanosine-3',5'-bis(diphosphate) 3'-diphosphohydrolase, EC 3.1.7.2
   H2O + Guanosine 3',5'-bis(diphosphate) => PPi + GDP  (cytosol)
   Genes: OCA5_RS10950

8. ATP:AMP phosphotransferase, EC 2.7.4.3
   ATP + AMP + H+ <=> 2 ADP  (cytosol)
   Genes: OCA5_RS11600

9. 1-(5-Phospho-D-ribosyl)-5-amino-4-imidazolecarboxylate carboxy-lyase, EC 4.1.1.21
   H+ + 5'-Phosphoribosyl-4-carboxy-5-aminoimidazole => CO2 + AIR  (cytosol)
   Genes: (OCA5_RS14405 and OCA5_RS14400) or OCA5_RS14405 or OCA5_RS14400

10. 2-(Formamido)-N1-(5-phosphoribosyl)acetamidine cyclo-ligase (ADP-forming), EC 6.3.3.1
   ATP + 5'-Phosphoribosylformylglycinamidine <=> ADP + Phosphate + H+ + AIR  (cytosol)
   Genes: OCA5_RS08575

11. (S)-Ureidoglycolate:NADP+ oxidoreductase, EC 1.1.1.154
   NADP + Ureidoglycolate <=> NADPH + H+ + Oxalurate  (cytosol)
   Genes: OCA5_RS02950

12. (S)-Ureidoglycolate:NAD+ oxidoreductase, EC 1.1.1.154, 1.1.1.350
   NAD + Ureidoglycolate <=> NADH + H+ + Oxalurate  (cytosol)
   Genes: OCA5_RS02950

13. rxn04457
   5-Hydroxy-2-oxo-4-ureido-2,5-dihydro-1H-imidazole-5-carboxylate => CO2 + (R)-Allantoin  (cytosol)

14. AMP:diphosphate phospho-D-ribosyltransferase, EC 2.4.2.7, 2.4.2.8
   PRPP + Adenine => PPi + AMP + H+  (cytosol)
   Genes: OCA5_RS05545

15. 5-phosphoribosylamine:diphosphate phospho-alpha-D-ribosyltransferase (glutamate-amidating), EC 2.4.2.14
   H2O + L-Glutamine + PRPP => PPi + L-Glutamate + H+ + 5-Phosphoribosylamine  (cytosol)
   Genes: OCA5_RS08395

16. 5-Phospho-D-ribosylamine:glycine ligase (ADP-forming), EC 6.3.4.13
   ATP + Glycine + 5-Phosphoribosylamine => ADP + Phosphate + H+ + GAR  (cytosol)
   Genes: OCA5_RS04385

17. 10-Formyltetrahydrofolate:5'-phosphoribosylglycinamide formyltransferase, EC 2.1.2.2
   10-Formyltetrahydrofolate + GAR <=> H+ + Tetrahydrofolate + N-Formyl-GAR  (cytosol)
   Genes: OCA5_RS08570

18. 10-Formyltetrahydrofolate:5'-phosphoribosyl-5-amino-4-imidazolecarboxamide formyltransferase, EC 2.1.2.3
   10-Formyltetrahydrofolate + AICAR <=> Tetrahydrofolate + FAICAR  (cytosol)
   Genes: OCA5_RS00955

19. IMP 1,2-hydrolase (decyclizing), EC 2.1.2.3, 3.5.4.10
   H2O + IMP <=> FAICAR  (cytosol)
   Genes: OCA5_RS00955

20. 5'-Phosphoribosylformylglycinamide:L-glutamine amido-ligase (ADP-forming), EC 6.3.5.3
   H2O + ATP + L-Glutamine + N-Formyl-GAR => ADP + Phosphate + L-Glutamate + H+ + 5'-Phosphoribosylformylglycinamidine  (cytosol)
   Genes: OCA5_RS12795 and OCA5_RS12790 and OCA5_RS12800

21. ATP:GDP phosphotransferase, EC 2.7.4.6
   ATP + GDP <=> ADP + GTP  (cytosol)
   Genes: OCA5_RS08560

22. IMP:L-aspartate ligase (GDP-forming), EC 6.3.4.4
   GTP + L-Aspartate + IMP => Phosphate + GDP + 2 H+ + Adenylosuccinate  (cytosol)
   Genes: OCA5_RS04800

23. N6-(1,2-dicarboxyethyl)AMP AMP-lyase (fumarate-forming), EC 4.3.2.2
   Adenylosuccinate <=> AMP + Fumarate  (cytosol)
   Genes: OCA5_RS12740

24. 1-(5'-Phosphoribosyl)-5-amino-4-(N-succinocarboxamide)-imidazole AMP-lyase, EC 4.3.2.2
   SAICAR <=> H+ + Fumarate + AICAR  (cytosol)
   Genes: OCA5_RS12740

25. ATP:(d)GMP phosphotransferase, EC 2.7.4.12, 2.7.4.8
   ATP + H+ + dGMP <=> ADP + dGDP  (cytosol)
   Genes: OCA5_RS08480

26. ATP:dGDP phosphotransferase, EC 2.7.4.6
   ATP + dGDP <=> ADP + dGTP  (cytosol)
   Genes: OCA5_RS08560

27. GMP:diphosphate 5-phospho-alpha-D-ribosyltransferase, EC 2.4.2.22, 2.4.2.7, 2.4.2.8
   PRPP + Guanine => PPi + H+ + GMP  (cytosol)
   Genes: OCA5_RS12510

28. 1-(5-Phosphoribosyl)-5-amino-4-carboxyimidazole:L-aspartate ligase (ADP-forming), EC 6.3.2.6
   ATP + L-Aspartate + 5'-Phosphoribosyl-4-carboxy-5-aminoimidazole => ADP + Phosphate + H+ + SAICAR  (cytosol)
   Genes: OCA5_RS12805

29. ATP:IDP phosphotransferase, EC 2.7.4.6
   ATP + IDP <=> ADP + ITP  (cytosol)
   Genes: OCA5_RS08560

30. 2'-Deoxyadenosine 5'-diphosphate:oxidized-thioredoxin 2'-oxidoreductase, EC 1.17.4.1
   ADP + trdrd => H2O + dADP + trdox  (cytosol)
   Genes: OCA5_RS06655 or OCA5_RS06660

31. ATP:dAMP phosphotransferase, EC 2.7.4.11, 2.7.4.3
   ATP + H+ + dAMP <=> ADP + dADP  (cytosol)
   Genes: OCA5_RS11600

32. ATP:dADP phosphotransferase, EC 2.7.4.6
   ATP + dADP <=> ADP + dATP  (cytosol)
   Genes: OCA5_RS08560

33. ATP:sulfate adenylyltransferase, EC 2.7.7.4
   ATP + Sulfate <=> PPi + APS  (cytosol)
   Genes: OCA5_RS03685 or OCA5_RS03680

34. ATP:adenylylsulfate 3'-phosphotransferase, EC 2.7.1.25
   ATP + APS <=> ADP + 3-phosphoadenylylsulfate + H+  (cytosol)
   Genes: OCA5_RS03680

35. ATP:GTP 3'-diphosphotransferase, EC 2.7.6.5
   ATP + GTP <=> AMP + 2 H+ + Guanosine 5'-triphosphate,3'-diphosphate  (cytosol)
   Genes: OCA5_RS10950

36. ATP diphosphate-lyase (cyclizing; 3',5'-cyclic-AMP-forming), EC 4.6.1.1
   ATP => PPi + H+ + cAMP  (cytosol)
   Genes: OCA5_RS11455 or OCA5_RS11455

37. 2'-Deoxyguanosine 5'-diphosphate:oxidized-thioredoxin 2'-oxidoreductase, EC 1.17.4.1
   GDP + trdrd => H2O + dGDP + trdox  (cytosol)
   Genes: OCA5_RS06655 or OCA5_RS06660

Subsystem: Purine metabolism